Path2Models BMID000000142386: Pyruvate metabolism
Organism: Serratia sp. AS13
39 reactions and 65 genes.
The model assigns no subsystems; reactions are grouped by the KEGG pathway of their KEGG reaction, so a group may be only a fragment of its pathway. Arrows are two-way because the pipeline did not curate directions.

1. Acetyl-CoA:carbon-dioxide ligase (ADP-forming), EC 6.4.1.2
   H(+) + malonyl-CoA(5-) + ADP + phosphate ⇌ acetyl-CoA(4-) + ATP + bicarbonate  (intracellular)
   Genes: SerAS13_3532 or SerAS13_3964 or SerAS13_4522 or SerAS13_4523

2. acetyl-CoA:enzyme N6-(dihydrolipoyl)lysine S-acetyltransferase, EC 2.3.1.12
   dihydrolipoylprotein + acetyl-CoA(4-) ⇌ CoA + [Dihydrolipoyllysine-residue acetyltransferase] S-acetyldihydrolipoyllysine  (intracellular)
   Genes: SerAS13_2419 or SerAS13_3304 or SerAS13_4214 or SerAS13_2420 or SerAS13_3303 or SerAS13_3305 or SerAS13_3306 or SerAS13_4213 or SerAS13_4215 or SerAS13_4872

3. R03270, EC 1.2.4.1
   H(+) + [Dihydrolipoyllysine-residue acetyltransferase] S-acetyldihydrolipoyllysine + Thiamine diphosphate ⇌ 2-Hydroxyethyl-ThPP + Enzyme N6-(lipoyl)lysine  (intracellular)
   Genes: SerAS13_2420 or SerAS13_3305 or SerAS13_3306 or SerAS13_4215 or SerAS13_2419 or SerAS13_3303 or SerAS13_3304 or SerAS13_4213 or SerAS13_4214 or SerAS13_4872

4. pyruvate:thiamin diphosphate acetaldehydetransferase (decarboxylating), EC 1.2.4.1, 2.2.1.6, 4.1.1.1
   H(+) + H(+) + pyruvate + Thiamine diphosphate ⇌ CO(2) + 2-Hydroxyethyl-ThPP  (intracellular)
   Genes: SerAS13_2420 or SerAS13_3305 or SerAS13_3306 or SerAS13_4215 or SerAS13_0667 or SerAS13_0668 or SerAS13_0682 or SerAS13_0683 or SerAS13_3493 or SerAS13_3627 or SerAS13_4163 or SerAS13_4853 or SerAS13_4854 or SerAS13_2419 or SerAS13_3303 or SerAS13_3304 or SerAS13_4213 or SerAS13_4214 or SerAS13_4872

5. ATP:oxaloacetate carboxy-lyase (transphosphorylating;phosphoenolpyruvate-forming), EC 4.1.1.49
   CO(2) + ADP + phosphoenolpyruvate ⇌ ATP + oxaloacetate  (intracellular)
   Genes: SerAS13_2040 or SerAS13_4710 or SerAS13_4878

6. (S)-malate:NAD+ oxidoreductase, EC 1.1.1.299, 1.1.1.37, 1.1.1.38
   H(+) + NADH(2-) + oxaloacetate ⇌ NAD(+) + (S)-malate  (intracellular)
   Genes: SerAS13_0409

7. (S)-malate hydro-lyase (fumarate-forming), EC 4.2.1.2
   H2O + fumarate(2-) ⇌ (S)-malate  (intracellular)
   Genes: SerAS13_2227 or SerAS13_4226

8. (S)-malate:NAD+ oxidoreductase (decarboxylating), EC 1.1.1.38, 1.1.1.39, 1.1.1.40, 4.1.1.3
   NAD(+) + (S)-malate ⇌ NADH(2-) + CO(2) + pyruvate  (intracellular)
   Genes: SerAS13_1537 or SerAS13_3665

9. phosphate:oxaloacetate carboxy-lyase (adding phosphate;phosphoenolpyruvate-forming), EC 4.1.1.31
   H(+) + oxaloacetate + phosphate ⇌ CO(2) + H2O + phosphoenolpyruvate  (intracellular)
   Genes: SerAS13_4878 or SerAS13_2040 or SerAS13_4710

10. (S)-Malate:NADP+ oxidoreductase(oxaloacetate-decarboxylating), EC 1.1.1.38, 1.1.1.39, 1.1.1.40, 4.1.1.3
   CO(2) + pyruvate + NADPH ⇌ NADP(+) + (S)-malate  (intracellular)
   Genes: SerAS13_3665

11. (S)-Malate:(acceptor) oxidoreductase, EC 1.1.5.4, 1.1.99.16
   H(+) + FAD + (S)-malate ⇌ H(+) + FADH2 + oxaloacetate  (intracellular)
   Genes: SerAS13_1496

12. (S)-Lactate:oxaloacetate oxidoreductase, EC 1.1.99.7
   pyruvate + (S)-malate ⇌ (S)-lactate + oxaloacetate  (intracellular)
   Genes: SerAS13_4056

13. (S)-Lactate:ferricytochrome-c 2-oxidoreductase, EC 1.1.2.3
   2 H(+) + pyruvate + 2 ferrocytochrome c ⇌ (S)-lactate + 2 ferricytochrome c  (intracellular)
   Genes: SerAS13_4056

14. (S)-Lactate:NAD+ oxidoreductase, EC 1.1.1.27
   H(+) + NADH(2-) + pyruvate ⇌ (S)-lactate + NAD(+)  (intracellular)
   Genes: SerAS13_4056

15. enzyme N6-(dihydrolipoyl)lysine:NAD+ oxidoreductase, EC 1.8.1.4
   H(+) + NADH(2-) + Enzyme N6-(lipoyl)lysine ⇌ dihydrolipoylprotein + NAD(+)  (intracellular)
   Genes: SerAS13_3303 or SerAS13_4213 or SerAS13_4872 or SerAS13_1239 or SerAS13_1240 or SerAS13_2419 or SerAS13_2420 or SerAS13_3304 or SerAS13_3305 or SerAS13_3306 or SerAS13_4214 or SerAS13_4215

16. acetaldehyde:NAD+ oxidoreductase (CoA-acetylating), EC 1.2.1.10
   H(+) + NADH(2-) + acetyl-CoA(4-) ⇌ CoA + acetaldehyde + NAD(+)  (intracellular)
   Genes: SerAS13_2736

17. (R)-Lactate:NAD+ oxidoreductase, EC 1.1.1.28
   H(+) + NADH(2-) + pyruvate ⇌ (R)-lactate + NAD(+)  (intracellular)
   Genes: SerAS13_1333 or SerAS13_2597

18. (R)-S-Lactoylglutathione hydrolase, EC 3.1.2.6
   H(+) + (R)-lactate + glutathione ⇌ (R)-S-lactoylglutathionate(1-) + H2O  (intracellular)
   Genes: SerAS13_0833

19. (R)-S-Lactoylglutathione methylglyoxal-lyase (isomerizing), EC 4.4.1.5
   methylglyoxal + glutathione ⇌ (R)-S-lactoylglutathionate(1-)  (intracellular)
   Genes: SerAS13_0923 or SerAS13_2142

20. (R)-Lactaldehyde:NAD+ oxidoreductase, EC 1.1.1.21, 1.1.1.78, 1.1.1.79
   H(+) + NADH(2-) + methylglyoxal ⇌ NAD(+) + (R)-lactaldehyde  (intracellular)
   Genes: SerAS13_1882

21. GTP:oxaloacetate carboxy-lyase (adding GTP;phosphoenolpyruvate-forming), EC 4.1.1.32
   H(+) + oxaloacetate + GTP ⇌ CO(2) + GDP(2-) + phosphoenolpyruvate  (intracellular)
   Genes: SerAS13_2040 or SerAS13_4710 or SerAS13_4878

22. pyruvate:ubiquinone oxidoreductase, EC 1.2.5.1
   H2O + pyruvate + Ubiquinone ⇌ CO(2) + acetate + Ubiquinol  (intracellular)
   Genes: SerAS13_1645

23. ATP:acetate phosphotransferase, EC 2.7.2.1, 2.7.2.15
   acetyl phosphate(2-) + ADP ⇌ acetate + ATP  (intracellular)
   Genes: SerAS13_3516

24. ATP:acetate adenylyltransferase, EC 6.2.1.1
   H(+) + acetate + ATP ⇌ diphosphate(3-) + acetyl AMP  (intracellular)
   Genes: SerAS13_0258

25. acetyl adenylate:CoA acetyltransferase, EC 6.2.1.1
   H(+) + AMP + acetyl-CoA(4-) ⇌ CoA + acetyl AMP  (intracellular)
   Genes: SerAS13_0258

26. diphosphate:acetate phosphotransferase, EC 2.7.2.12
   acetyl phosphate(2-) + phosphate ⇌ diphosphate(3-) + acetate  (intracellular)
   Genes: SerAS13_3516

27. Acetyl phosphate phosphohydrolase, EC 3.6.1.7
   H2O + acetyl phosphate(2-) ⇌ H(+) + acetate + phosphate  (intracellular)
   Genes: SerAS13_1738

28. Acetate:CoA ligase (ADP-forming), EC 6.2.1.13
   CoA + acetate + ATP ⇌ acetyl-CoA(4-) + ADP + phosphate  (intracellular)
   Genes: SerAS13_0258

29. acetyl-CoA:3-methyl-2-oxobutanoate C-acetyltransferase (thioester-hydrolysing, carboxymethyl-forming), EC 2.3.3.13, 4.1.3.12
   H2O + acetyl-CoA(4-) + 3-methyl-2-oxobutanoate ⇌ H(+) + CoA + (2S)-2-isopropylmalate(2-)  (intracellular)
   Genes: SerAS13_0679 or SerAS13_1821

30. acetyl-CoA:phosphate acetyltransferase, EC 2.3.1.8
   CoA + acetyl phosphate(2-) ⇌ acetyl-CoA(4-) + phosphate  (intracellular)
   Genes: SerAS13_3517

31. Acetyl-CoA:formate C-acetyltransferase, EC 1.97.1.4, 2.3.1.54
   CoA + pyruvate ⇌ acetyl-CoA(4-) + formate  (intracellular)
   Genes: SerAS13_1674 or SerAS13_2419 or SerAS13_2420 or SerAS13_3303 or SerAS13_3304 or SerAS13_3305 or SerAS13_3306 or SerAS13_4213 or SerAS13_4214 or SerAS13_4215 or SerAS13_4872

32. acetyl-CoA:glyoxylate C-acetyltransferase (thioester-hydrolysing, carboxymethyl-forming), EC 2.3.3.9, 4.1.3.2
   H2O + acetyl-CoA(4-) + glyoxylate ⇌ H(+) + CoA + (S)-malate  (intracellular)
   Genes: SerAS13_4601

33. (S)-malate:NADP+ oxidoreductase, EC 1.1.1.299, 1.1.1.82
   H(+) + oxaloacetate + NADPH ⇌ NADP(+) + (S)-malate  (intracellular)
   Genes: SerAS13_0409

34. pyruvate:ferredoxin 2-oxidoreductase (CoA-acetylating), EC 1.2.7.-, 1.2.7.1
   H(+) + CO(2) + reduced ferredoxin + acetyl-CoA(4-) ⇌ CoA + oxidized ferredoxin + pyruvate  (intracellular)
   Genes: SerAS13_1674 or SerAS13_2419 or SerAS13_2420 or SerAS13_3303 or SerAS13_3304 or SerAS13_3305 or SerAS13_3306 or SerAS13_4213 or SerAS13_4214 or SerAS13_4215 or SerAS13_4872 or SerAS13_2601

35. ATP:pyruvate 2-O-phosphotransferase, EC 2.7.1.40
   pyruvate + ATP ⇌ H(+) + ADP + phosphoenolpyruvate  (intracellular)
   Genes: SerAS13_2130 or SerAS13_2864 or SerAS13_3818 or SerAS13_1752 or SerAS13_2117

36. ATP:pyruvate,water phosphotransferase, EC 2.7.9.2
   H2O + pyruvate + ATP ⇌ 2 H(+) + AMP + phosphoenolpyruvate + phosphate  (intracellular)
   Genes: SerAS13_1752 or SerAS13_2117 or SerAS13_2130 or SerAS13_2864

37. NTP:pyruvate O2-phosphotransferase, EC 2.7.1.40
   pyruvate + ribonucleoside triphosphate ⇌ ribonucleoside diphosphate + phosphoenolpyruvate  (intracellular)
   Genes: SerAS13_2130 or SerAS13_2864 or SerAS13_1752 or SerAS13_2117

38. ITP:oxaloacetate carboxy-lyase (adding ITP; phosphoenolpyruvate-forming), EC 4.1.1.32, 4.1.1.49
   H(+) + CO(2) + phosphoenolpyruvate + IDP ⇌ ITP(3-) + oxaloacetate  (intracellular)
   Genes: SerAS13_2040 or SerAS13_4710 or SerAS13_4878

39. Succinate:ubiquinone oxidoreductase, EC 1.3.5.1
   succinate(2-) + Ubiquinone ⇌ Ubiquinol + fumarate(2-)  (intracellular)
   Genes: SerAS13_0355 or SerAS13_0356 or SerAS13_0357 or SerAS13_0358 or SerAS13_1235 or SerAS13_1236 or SerAS13_1237 or SerAS13_1238